One subsystem of AGORA2 Lysinibacillus sphaericus C3 41, a genome-scale metabolic model of Lysinibacillus sphaericus C3 41, version 2.01: 5 reactions and 11 genes.
Reactions are grouped by the subsystem they have in other AGORA2 strains.

- D-Fructose 1-phosphate <-> Dihydroxyacetone phosphate + D-Glyceraldehyde in the cytoplasm. D-Fructose 1-Phosphate D-Glyceraldehyde-3-Phosphate-Lyase (EC 4.1.2.13), encoded by g.1506.peg.150.
- ATP + D-Glyceraldehyde -> ADP + Glyceraldehyde 3-phosphate + H+ in the cytoplasm. Triokinase (EC 2.7.1.28), encoded by g.1506.peg.4631 or g.1506.peg.1358.
- ATP + D-Fructose -> ADP + D-Fructose 6-phosphate + H+ in the cytoplasm. Hexokinase (D-Fructose:ATP) (EC 2.7.1.1, 2.7.1.4), encoded by g.1506.peg.1260 or g.1506.peg.4741.
- D-Mannose 6-phosphate <-> D-Fructose 6-phosphate in the cytoplasm. Mannose-6-Phosphate Isomerase (EC 5.3.1.8), encoded by g.1506.peg.1526 or g.1506.peg.2522 or g.1506.peg.2399 or g.1506.peg.3764 or g.1506.peg.1987.
- D-Fructose 6-phosphate + UTP -> D-Fructose 1,6-bisphosphate + H+ + UDP in the cytoplasm. UTP:D-Fructose-6-Phosphate 1-Phosphotransferase, encoded by g.1506.peg.1024.

Genes: g.1506.peg.150, g.1506.peg.1260, g.1506.peg.4741, g.1506.peg.1526, g.1506.peg.2522, g.1506.peg.2399, g.1506.peg.3764, g.1506.peg.1987, g.1506.peg.4631, g.1506.peg.1358, g.1506.peg.1024

Subsystem: Fructose and mannose metabolism